One subsystem of Pflur (auz107/DS_Lab), a genome-scale metabolic model of an organism or community that the file does not name: 14 reactions and 22 genes.

- acetate + ATP + CoA -> acetyl-CoA + AMP + diphosphate in the cytoplasm. putative acetyl-CoA synthetase__acetyl-CoA synthetase__acetyl-coenzyme A synthetase__acetyl-coenzyme A synthetase (EC 6.2.1.1), encoded by (1_PFLU2290) or (1_PFLU3213) or (1_PFLU5244) or (1_PFLU4766).
- acetyl-CoA + lipoate acetyltransferase N6-(dihydrolipoyl)lysine <-> CoA + lipoate acetyltransferase N6-(S-acetyldihydrolipoyl)lysine in the cytoplasm. dihydrolipoyllysine-residue acetyltransferase component of pyruvate dehydrogenase complex (EC 2.3.1.12), encoded by 1_PFLU0459.
- acetate + ATP + CoA -> acetyl-CoA + ADP + phosphate in the cytoplasm. putative acetyl-CoA synthetase__acetyl-CoA synthetase (EC 6.2.1.13), encoded by (1_PFLU2290) or (1_PFLU3213).
- D-glyceraldehyde-3-phosphate + NAD+ <-> 3-phosphoglycerate + NADH in the cytoplasm. putative aldehyde dehydrogenase (EC 1.2.1.3), encoded by 1_PFLU5976.
- 3-phosphoglycerate + ATP <-> 1,3-diphosphateglycerate + ADP in the cytoplasm. phosphoglycerate kinase (EC 2.7.2.3), encoded by 1_PFLU5705.
- D-glyceraldehyde-3-phosphate + NAD+ + phosphate <-> 1,3-diphosphateglycerate + NADH in the cytoplasm. glyceraldehyde 3-phosphate dehydrogenase 1__glyceraldehyde-3-phosphate dehydrogenase (EC 1.2.1.12), encoded by (1_PFLU4965) or (1_PFLU1566).
- 3-phosphoglycerate <-> 2-phosphoglycerate in the cytoplasm. 2,3-bisphosphoglycerate-independent phosphoglycerate mutase (EC 5.4.2.1), encoded by 1_PFLU0337.
- 2-phosphoglycerate <-> phosphoenolpyruvate in the cytoplasm. enolase enolase (EC 4.2.1.11), encoded by (1_PFLU1903) or (1_PFLU1291).
- ADP + phosphoenolpyruvate -> ATP + pyruvate in the cytoplasm. pyruvate kinase__pyruvate kinase (EC 2.7.1.40), encoded by (1_PFLU4949) or (1_PFLU1799).
- CoA + NAD+ + pyruvate -> acetyl-CoA + CO2 + NADH in the cytoplasm. Pyruvate dehydrogenase complex 1__Pyruvate dehydrogenase complex 2, encoded by (1_PFLU0459 and 1_PFLU0460 and 1_PFLU1822) or (1_PFLU3918 and 1_PFLU3920 and 1_PFLU1822).
- lipoate acetyltransferase N6-(lipoyl)lysine + pyruvate -> CO2 + lipoate acetyltransferase N6-(S-acetyldihydrolipoyl)lysine in the cytoplasm. pyruvate dehydrogenase E1 component__pyruvate dehydrogenase E1 component__pyruvate dehydrogenase E1 component (EC 1.2.4.1), encoded by (1_PFLU3920) or (1_PFLU3193) or (1_PFLU0460).
- D-glyceraldehyde-3-phosphate <-> dihydroxy-acetone-phosphate in the cytoplasm. triosephosphate isomerase (EC 5.3.1.1), encoded by 1_PFLU5257.
- lipoate acetyltransferase N6-(dihydrolipoyl)lysine + NAD+ <-> lipoate acetyltransferase N6-(lipoyl)lysine + NADH in the cytoplasm. dihydrolipoamide dehydrogenase__dihydrolipoyl dehydrogenase (EC 1.8.1.4), encoded by (1_PFLU3967) or (1_PFLU1822).
- ATP + oxaloacetate -> ADP + CO2 + phosphoenolpyruvate in the cytoplasm. phosphoenolpyruvate carboxykinase [ATP] (EC 4.1.1.49), encoded by 1_PFLU0267.

Genes: 1_PFLU1903, 1_PFLU1291, 1_PFLU5705, 1_PFLU0337, 1_PFLU2290, 1_PFLU3213, 1_PFLU5244, 1_PFLU4766, 1_PFLU0459, 1_PFLU4949, 1_PFLU1799, 1_PFLU0460, 1_PFLU1822, 1_PFLU3918, 1_PFLU3920, 1_PFLU5976, 1_PFLU4965, 1_PFLU1566, 1_PFLU5257, 1_PFLU3967, 1_PFLU0267, 1_PFLU3193

Subsystem: Gluconeogenesis